AGORA 1.03 Dorea longicatena DSM 13814: Methionine and cysteine metabolism
Organism: Dorea longicatena DSM 13814
15 reactions and 16 genes.

- S-Adenosyl-L-homocysteine + H2O ⇌ Adenine + S-Ribosyl-L-homocysteine in the cytosol. S-adenosylhomocysteine nucleosidase reversible (EC 3.2.2.9), encoded by 411462.6.peg.2599 or 411462.6.peg.344 or 411462.6.peg.438.
- S-Ribosyl-L-homocysteine → 4,5-dihydroxy-2,3-pentanedione + L-homocysteine in the cytosol. S-ribosylhomocysteine cleavage enzyme (EC 4.4.1.21), encoded by 411462.6.peg.1744.
- O-Acetyl-L-homoserine + Reduced thioredoxin + thiosulfate(2-) ⇌ acetate + H+ + L-homocysteine + Sulfite + Oxidized thioredoxin in the cytosol. O-Acetyl-L-homoserine acetate-lyase, encoded by 411462.6.peg.1861 or 411462.6.peg.2168.
- O-Acetyl-L-serine + Reduced thioredoxin + thiosulfate(2-) ⇌ acetate + L-cysteine + H+ + Sulfite + Oxidized thioredoxin in the cytosol. cysteine synthase (Thiosulfate), encoded by 411462.6.peg.2167.
- O-Acetyl-L-homoserine + L-cysteine → acetate + L-cystathionine + H+ in the cytosol. O-Acetyl-L-homoserine succinate-lyase (adding cysteine) (EC 2.5.1.48), encoded by 411462.6.peg.2171.
- L-cysteine + O-Succinyl-L-homoserine ⇌ L-cystathionine + H+ + Succinate in the cytosol. O-succinylhomoserine lyase reversible, encoded by 411462.6.peg.2171.
- H2O + O-Succinyl-L-homoserine ⇌ 2-Oxobutanoate + H+ + Ammonium + Succinate in the cytosol. O-succinylhomoserine lyase (elimination), reversible (EC 2.5.1.48, 4.2.99.9, 4.3.1), encoded by 411462.6.peg.2171.
- 5-Methyltetrahydrofolate + L-homocysteine → H+ + L-methionine + 5,6,7,8-Tetrahydrofolate in the cytosol. Methionine Synthase (EC 2.1.1.13), encoded by 411462.6.peg.403.
- ATP + H2O + L-methionine → S-Adenosyl-L-methionine + phosphate + Diphosphate in the cytosol. Methionine Adenosyltransferase (EC 2.5.1.6), encoded by 411462.6.peg.2080 or 411462.6.peg.2482 or 411462.6.peg.874.
- O-Acetyl-L-homoserine + Hydrogen sulfide → acetate + H+ + L-homocysteine in the cytosol. O-acetylhomoserine (thiol)-lyase (EC 2.5.1.49), encoded by 411462.6.peg.1861 or 411462.6.peg.2168.
- L-homoserine + Succinyl-CoA → CoA + O-Succinyl-L-homoserine in the cytosol. homoserine O-succinyltransferase (EC 2.3.1.46), encoded by 411462.6.peg.1756.
- Hydrogen sulfide + O-Succinyl-L-homoserine → H+ + L-homocysteine + Succinate in the cytosol. O-succinylhomoserine lyase (H2S), irreversible (EC 2.5.1.-, 2.5.1.48), encoded by 411462.6.peg.2171.
- Acetyl-CoA + L-serine → O-Acetyl-L-serine + CoA in the cytosol. Serine acetyltransferase (EC 2.3.1.30), encoded by 411462.6.peg.1780.
- O-Acetyl-L-serine + Hydrogen sulfide → acetate + L-cysteine + H+ in the cytosol. cysteine synthase (EC 2.5.1.47, 2.5.1.65), encoded by 411462.6.peg.2167.
- L-serine → Ammonium + pyruvate in the cytosol. L-Serine Ammonia-Lyase Ec:4.3.1.17, encoded by 411462.6.peg.2000 and 411462.6.peg.2001.